Anaplerotic Reactions in Rhodomicrobium sp R RK 3
Subsystem of EMBL GEMs Rhodomicrobium sp R RK 3, a genome-scale metabolic model of Rhodomicrobium sp R RK 3. It holds 5 reactions and 6 genes.
The model file names no subsystems; reactions are grouped by the subsystem or pathway that their identifiers have in BiGG, VMH, KEGG or MetaCyc, so a group may be only a fragment of its pathway.

reaction | equation | compartment | EC | gene rule | PMID
MALS: Malate synthase | Acetyl-CoA + Glyoxylate + H2O => CoA + H+ + L-Malate | cytosol | 2.3.3.9 | WP_088347246.1 | -
ME2: Malic enzyme (NADP) | L-Malate + NADP+ => CO2 + NADPH + Pyruvate | cytosol | 1.1.1.40 | WP_088343143.1 or WP_088348882.1 | -
PPA: Inorganic diphosphatase | H2O + Diphosphate => H+ + 2 Phosphate | cytosol | 3.6.1.1 | WP_088342889.1 or WP_088344113.1 | -
PPA2: Inorganic triphosphatase | H2O + Inorganic triphosphate => H+ + Phosphate + Diphosphate | cytosol | 3.6.1.25 | WP_088342889.1 | -
PPCK: Phosphoenolpyruvate carboxykinase | ATP + Oxaloacetate => ADP + CO2 + Phosphoenolpyruvate | cytosol | 4.1.1.49 | WP_088343598.1 | -

Genes: WP_088347246.1, WP_088343143.1, WP_088348882.1, WP_088342889.1, WP_088344113.1, WP_088343598.1